Pyruvate metabolism in Borrelia recurrentis A1
Subsystem of 412418.11 (emmamglass/Bacterial_Pathogens_GENRE_Database), a genome-scale metabolic model of Borrelia recurrentis A1. It holds 4 reactions and 3 genes.
The model file names no subsystems; reactions are grouped by the subsystem or pathway that their identifiers have in BiGG, VMH, KEGG or MetaCyc, so a group may be only a fragment of its pathway.
The model names genes by KEGG entries, such as bre:BRE_351. These are probably homologs, not this organism's own genes.

1. NTP:pyruvate O2-phosphotransferase, EC 2.7.1.40
   NTP + Pyruvate <-> NDP + Phosphoenolpyruvate + H+  (cytosol)
   Genes: bre:BRE_351

2. Diphosphate:Oxaloacetate Carboxy-Lyase (Transphosphorylating;Phosphoenolpyruvate-Forming), EC 4.1.1.38
   PPi + Oxaloacetate <-> Phosphate + CO2 + Phosphoenolpyruvate  (cytosol)

3. Glyoxalase Ii, EC 3.1.2.6
   (R)-S-Lactoylglutathione + H2O <-> GSH + D-Lactate + H+  (cytosol)
   Genes: bcg:BCG9842_B1732

4. Acylphosphatase, EC 3.6.1.7
   H2O + Acetylphosphate -> Phosphate + Acetate + H+  (cytosol)
   Genes: bdu:BDU_13012

Genes: bre:BRE_351, bcg:BCG9842_B1732, bdu:BDU_13012